Path2Models BMID000000141786: Starch and sucrose metabolism
Organism: Streptococcus macedonicus (strain ACA-DC 198)
16 reactions and 13 genes.
The model assigns no subsystems; reactions are grouped by the KEGG pathway of their KEGG reaction, so a group may be only a fragment of its pathway. Arrows are two-way because the pipeline did not curate directions.

1. alpha-D-Glucose 6-phosphate ketol-isomerase (MNXR35757_i), EC 5.3.1.9
   beta-D-fructofuranose 6-phosphate(2-) <-> alpha-D-glucose 6-phosphate(2-)  (intracellular)
   Genes: SMA_2064
   KEGG R02740

2. alpha-D-Glucose 1-phosphate 1,6-phosphomutase (MNXR34277_i), EC 5.4.2.10, 5.4.2.2, 5.4.2.5, 5.4.2.6, 5.4.2.8
   alpha-D-glucose 6-phosphate(2-) <-> alpha-D-glucose 1-phosphate(2-)  (intracellular)
   Genes: SMA_1040
   KEGG R00959

3. UTP:alpha-D-glucose-1-phosphate uridylyltransferase (MNXR37123_i), EC 2.7.7.9
   H(+) + diphosphate(3-) + UDP-D-glucose(2-) <-> H(+) + UTP (3-) + alpha-D-glucose 1-phosphate(2-)  (intracellular)
   Genes: SMA_2054
   KEGG R00289

4. 1,4-alpha-D-Glucan:orthophosphate alpha-D-glucosyltransferase (MNXR59323_i), EC 2.4.1.1
   linear maltodextrin + alpha-D-glucose 1-phosphate(2-) <-> starch + phosphate  (intracellular)
   Genes: SMA_1331
   KEGG R02111, R06185

5. 1,4-alpha-D-Glucan glucanohydrolase (MNXR14946_i), EC 3.2.1.1
   starch <-> starch + H2O  (intracellular)
   Genes: SMA_0972
   KEGG R02108, R06209

6. sucrose:phosphate alpha-D-glucosyltransferase (MNXR34806_i), EC 2.4.1.7
   sucrose + phosphate <-> beta-D-fructofuranose + alpha-D-glucose 1-phosphate(2-)  (intracellular)
   Genes: SMA_0220
   KEGG R00803, R06034

7. ATP:D-fructose 6-phosphotransferase (MNXR35952_i), EC 2.7.1.1, 2.7.1.4
   H(+) + ADP + beta-D-fructofuranose 6-phosphate(2-) <-> beta-D-fructofuranose + ATP  (intracellular)
   Genes: SMA_1803
   KEGG R00760, R00867

8. Sucrose 6-phosphate fructohydrolase (MNXR57585_i), EC 3.2.1.26, 3.2.1.-
   H2O + Sucrose 6-phosphate <-> beta-D-fructofuranose + alpha-D-glucose 6-phosphate(2-)  (intracellular)
   Genes: SMA_1805
   KEGG R03921

9. ATP:alpha-D-glucose 6-phosphotransferase (MNXR14890_i), EC 2.7.1.1, 2.7.1.2
   H(+) + alpha-D-glucose 6-phosphate(2-) + ADP <-> ATP + alpha-D-glucose  (intracellular)
   Genes: SMA_0546 or SMA_1164
   KEGG R01786

10. sucrose alpha-glucohydrolase (MNXR11052_i), EC 3.2.1.20, 3.2.1.21, 3.2.1.22, 3.2.1.26, 3.2.1.48
   sucrose + H2O <-> beta-D-fructofuranose + alpha-D-glucose  (intracellular)
   Genes: SMA_1805
   KEGG R00802, R06088

11. maltose glucohydrolase (MNXR14508_i), EC 3.2.1.20
   maltose + H2O <-> 2 alpha-D-glucose  (intracellular)
   Genes: SMA_1332
   KEGG R00028, R06084

12. alpha-D-Glucose 6-phosphate phosphohydrolase (MNXR14892_i), EC 3.1.3.9
   H2O + alpha-D-glucose 6-phosphate(2-) <-> phosphate + alpha-D-glucose  (intracellular)
   Genes: SMA_0546 or SMA_1164
   KEGG R01788

13. protein-Npi-phospho-L-histidine:sugar phosphotransferase (MNXR59190_i), EC 2.7.1.69
   2 H(+) + Sucrose 6-phosphate + Protein histidine <-> sucrose + Protein N(pi)-phospho-L-histidine  (intracellular)
   Genes: SMA_1804
   KEGG R00811

14. R02780 (MNXR15148_i), EC 2.7.1.69
   2 H(+) + alpha,alpha-trehalose 6-phosphate(2-) + Protein histidine <-> alpha,alpha-trehalose + Protein N(pi)-phospho-L-histidine  (intracellular)
   Genes: SMA_0173
   KEGG R02780, R06229

15. Protein-N(pai)-phosphohistidine:sugar N(pai)-phosphotransferase (MNXR15560_i), EC 2.7.1.69
   2 H(+) + maltose 6'-phosphate(2-) + Protein histidine <-> maltose + Protein N(pi)-phospho-L-histidine  (intracellular)
   Genes: SMA_0173
   KEGG R04111, R06236

16. 1,4-alpha-D-Glucan:1,4-alpha-D-glucan 4-alpha-D-glycosyltransferase (MNXR59801_i), EC 2.4.1.25
   maltose <-> D-glucopyranose + linear maltodextrin  (intracellular)
   Genes: SMA_1332
   KEGG R05196, R06069

Genes: SMA_2064, SMA_1040, SMA_0546, SMA_1164, SMA_2054, SMA_1803, SMA_1805, SMA_1804, SMA_0972, SMA_1331, SMA_1332, SMA_0220, SMA_0173